One subsystem of reduced_model_ZeLa_P4_Bio144 (LewisLabUCSD/iCHO3K), a genome-scale metabolic model of an organism or community that the file does not name: 101 reactions and 506 genes.

- H+ + thiosulfate + hydrogen cyanide ⇌ sulfurous acid + thiocyanate in the mitochondrion. thiosulfate cyanide transsulfurase, encoded by Tst.
- thiosulfate + hydrogen cyanide ⇌ H+ + sulfite + thiocyanate in the mitochondrion. Cyanide sulfurtransferase, mitochondrial (EC 2.8.1.1), encoded by Tst.
- pyruvate + H+ + lipoamide c8h15nos2 → co2 + s-acetyldihydrolipoamide in the mitochondrion. Pyruvate dehydrogenase (lipoamide) (EC 1.2.4.1), encoded by Pdhx and (Pdha1 or LOC100772790) and Pdhb.
- CoA + s-acetyldihydrolipoamide → acetyl-coa + dihydrolipoamide c8h17nos2 in the mitochondrion. Pyruvate dehydrogenase (dihydrolipoamide acetyltransferase) (EC 2.3.1.12, 2.3.1.168), encoded by Dlat.
- succinyl-coa + dihydrolipoamide c8h17nos2 ⇌ CoA + s-succinyldihydrolipoamide in the mitochondrion. Oxoglutarate dehydrogenase (dihydrolipoamide S-succinyltransferase) (EC 2.3.1.61), encoded by Dlst.
- lipoamide c8h15nos2 + 3-carboxy-1-hydroxypropyl-thpp ⇌ thiamine diphosphate + s-succinyldihydrolipoamide in the mitochondrion. 2-oxoglutarate dehydrogenase E1 component (EC 1.2.4.2), encoded by Ogdh or Ogdhl or Dhtkd1.
- H+ + 2-oxoglutarate + thiamine diphosphate → co2 + 3-carboxy-1-hydroxypropyl-thpp in the mitochondrion. 2-oxoglutarate dehydrogenase E1 component (EC 1.2.4.2), encoded by Ogdh or Ogdhl or Dhtkd1.
- NAD+ + isocitrate ⇌ H+ + NADH + oxalatosuccinate(3-) in the mitochondrion. isocitrate dehydrogenase (NAD), encoded by Idh3a and Idh3b and Idh3g.
- H+ + oxalatosuccinate(3-) ⇌ 2-oxoglutarate + co2 in the mitochondrion. oxalosuccinate carboxy-lyase (mitochondrial) (EC 1.1.1.42), encoded by Idh2 or LOC100764431.
- H+ + 2-oxoglutarate + lipoamide c8h15nos2 → co2 + s-succinyldihydrolipoamide in the mitochondrion. 2-oxoglutarate:[dihydrolipoyllysine-residue succinyltransferase]-lipoyllysine 2-oxidoreductase (decarboxylating, acceptor-succinylating) EC:1.2.4.2, encoded by Ogdh.
- NADP+ + isocitrate ⇌ H+ + NADPH + oxalatosuccinate(3-) in the mitochondrion. Isocitrate:NADP+ oxidoreductase (decarboxylating) Citrate cycle (TCA cycle) EC:1.1.1.42, encoded by Idh1 or Idh2.
- citrate → oxaloacetate + acetate in the mitochondrion. Citrate oxaloacetate-lyase ((pro-3S)-CH2COO- -->acetate) Citrate cycle (TCA cycle) EC:4.1.3.6, encoded by Clybl.
- NADP+ + glycerol → H+ + NADPH + d-glyceraldehyde in the mitochondrion. Glyceraldehyde oxidoreductase (NADP), mitochondrial (EC 1.1.1.2, 1.1.1.21, 1.1.1.372), encoded by Akr1a1 or Akr1b1.
- h2o + NAD+ + d-glyceraldehyde → 2 H+ + NADH + d-glycerate in the mitochondrion. Alcohol dehydrogenase (glycerol), mitochondria (EC 1.2.1.3), encoded by LOC100757658 or Aldh2 or Aldh1b1 or Aldh9a1 or Aldh7a1.
- atp c10h12n5o13p3 + d-glycerate → H+ + adp c10h12n5o10p2 + 3-phospho-d-glycerate in the mitochondrion. ATP:(R)-glycerate 3-phosphotransferase Glycine, serine and threonine metabolism EC:2.7.1.31, encoded by Glyctk.
- co2 + itaconate c5h4o4 ⇌ H+ + cis-aconitate in the mitochondrion. Aconitate decarboxylase, encoded by Acod1.
- NAD+ + methanol ⇌ H+ + NADH + formaldehyde in the cytosol. alcohol dehydrogenase (methanol) (EC 1.1.1.244), encoded by LOC100767633 or LOC100756617 or LOC100760081 or LOC100767061 or Adh7 or Adh5 or Adhfe1 or LOC100773005.
- reduced glutathione + formaldehyde ⇌ s-(hydroxymethyl)glutathione(1-) in the cytosol. S-(hydroxymethyl)glutathione synthase, no gene assigned.
- NAD+ + s-(hydroxymethyl)glutathione(1-) ⇌ H+ + NADH + s-formylglutathione in the cytosol. S-(hydroxymethyl)glutathione dehydrogenase, encoded by Adh5.
- atp c10h12n5o13p3 + h2o → H+ + adp c10h12n5o10p2 + phosphate in the nucleus. ATPase, nucleus, encoded by LOC100756717.
- h2o + atp c10h12n5o13p3 → H+ + adp c10h12n5o10p2 + phosphate in the peroxisome. ATPase, encoded by Atad1.
- 2 hydrogen peroxide → 2 h2o + o2 in the peroxisome. catalase A, peroxisomal (EC 1.11.1.21, 1.11.1.6), encoded by Cat.
- s-adenosyl-l-methionine + dna cytosine ⇌ s-adenosyl-l-homocysteine + dna 5-methylcytosine + H+ in the nucleus. DNA (cytosine-5-)-methyltransferase (EC 2.1.1.37), encoded by LOC100760192 or LOC100751727.
- H+ + NADPH + FAD → NADP+ + FADH2 in the cytosol. flavin reductase (NADPH) (EC 1.5.1.30, 1.5.1.45), encoded by Blvrb or Blvra.
- NADH + 2 ferricytochrome b5 → H+ + NAD+ + 2 ferrocytochrome b5 in the endoplasmic reticulum. NADH:ferricytochrome-b5 oxidoreductase, encoded by LOC100773531 or LOC100752211 or LOC100765093.
- NADPH + 2 ferricytochrome b5 → H+ + NADP+ + 2 ferrocytochrome b5 in the endoplasmic reticulum. NADPH:ferricytochrome-b5 oxidoreductase, encoded by LOC100760537.
- H+ + NADP+ + 2 reduced ⇌ NADPH + 2 oxidized in the mitochondrion. Ferredoxin:NADP+ Oxidoreductase, encoded by Fdxr.
- atp c10h12n5o13p3 + 2 H+ + propionate (n-c3:0) → diphosphate + propinol adenylate in the cytosol. Propanoate:CoA Synthase, encoded by Acss3 or Acss2 or Acss1.
- CoA + propinol adenylate ⇌ amp c10h12n5o7p + 2 H+ + propanoyl-coa in the cytosol. Propinol adenylate:CoA ligase (AMP-forming), encoded by Acss2 or Aacs.
- 2 H+ + atp c10h12n5o13p3 + propionate (n-c3:0) → diphosphate + propinol adenylate in the mitochondrion. Propanoate:CoA Synthase, mitochondrial, encoded by Acss3 or Acss2 or Acss1.
- CoA + propinol adenylate ⇌ 2 H+ + propanoyl-coa + amp c10h12n5o7p in the mitochondrion. Propinol adenylate:CoA ligase (AMP-forming), encoded by Acss2 or Aacs.
- ubiquinone-10 + propanoyl-coa → ubiquinol-10 + acryloyl-coa(4-) in the mitochondrion. Propanoyl Coenzyme A: (Acceptor) 2, 3-Oxidoreductase, encoded by Acadm.
- h2o + inorganic triphosphate → H+ + diphosphate + phosphate in the cytosol. inorganic triphosphatase (EC 3.6.1.25), no gene assigned.
- h2o + diphosphate → H+ + 2 phosphate in the endoplasmic reticulum. inorganic diphosphatase, endoplasmic reticulum (EC 3.6.1.1), encoded by G6pc2 or G6pc3 or G6pc1.
- h2o + diphosphate → H+ + 2 phosphate in the nucleus. inorganic diphosphatase, nuclear (EC 3.6.1.1), encoded by Lhpp.
- hydrogen peroxide + methanol → 2 h2o + formaldehyde in the cytosol. Peroxidase (multiple substrates) (EC 1.11.1.21, 1.11.1.6, 1.11.1.7), encoded by Prdx6 or Epx.
- atp c10h12n5o13p3 + CoA + rtotal c → amp c10h12n5o7p + diphosphate + rtotalcoa c in the cytosol. R group phosphotase 1, no gene assigned.
- atp c10h12n5o13p3 + CoA + r total 3 position → amp c10h12n5o7p + diphosphate + rtotal3coa c in the cytosol. R group phosphotase 3, no gene assigned.
- atp c10h12n5o13p3 + H+ + acetate → diphosphate + acetyl adenylate in the cytosol. Acetate:CoA ligase (AMP-forming) Pyruvate metabolism EC:6.2.1.1, encoded by Acss2 or Acss1.
- CoA + acetyl adenylate → amp c10h12n5o7p + H+ + acetyl-coa in the cytosol. Acetyl adenylate:CoA ligase (AMP-forming) Pyruvate metabolism EC:6.2.1.1, encoded by Acss2 or Acss1.
- glycine + succinyl-coa ⇌ CoA + 2-amino-3-oxoadipate in the mitochondrion. Succinyl Coenzyme A:Glycine C-Succinyl-Transferase (Decarboxylating), encoded by Alas1 or Alas2.
- H+ + 2-amino-3-oxoadipate ⇌ co2 + 5-amino-4-oxopentanoate in the mitochondrion. Succinyl Coenzyme A:Glycine C-Succinyl-Transferase (Decarboxylating), encoded by Alas1 or Alas2.
- citrate ⇌ h2o + cis-aconitate(3-); (1z)-prop-1-ene-1,2,3-tricarboxylat in the mitochondrion. citrate hydro-lyase Citrate cycle (TCA cycle) / Glyoxylate and dicarboxylate metabolism EC:4.2.1.4, encoded by Aco2 or Aco1.
- isocitrate ⇌ h2o + cis-aconitate(3-); (1z)-prop-1-ene-1,2,3-tricarboxylat in the mitochondrion. isocitrate hydro-lyase Citrate cycle (TCA cycle) / Glyoxylate and dicarboxylate metabolism EC:4.2.1.3, encoded by Aco2 or Aco1.
- h2o + lactose-6p ⇌ phosphate + lactose c12h22o11 in the extracellular space. Lactose 6-phosphate galactohydrolase, encoded by Glb1.
- h2o + NAD+ + d-glyceraldehyde → 2 H+ + NADH + d-glycerate in the cytosol. Alcohol dehydrogenase (glycerol), encoded by LOC100757658 or Aldh2 or Aldh1b1 or Aldh9a1 or Aldh7a1.
- atp c10h12n5o13p3 + sedoheptulose 7-phosphate → H+ + adp c10h12n5o10p2 + sedoheptulose 1,7-bisphosphate(4-) in the cytosol. Phosphofructokinase (s7p), encoded by Pfkp or Pfkl or Pfkm.
- sedoheptulose 1,7-bisphosphate(4-) ⇌ dihydroxyacetone phosphate + d-erythrose 4-phosphate in the cytosol. Sedoheptulose 1,7-bisphosphate:D-glyceraldehyde-3-phosphate-lyase, encoded by Aldoa or Aldob or Aldoc.
- Uridine 5'-triphosphate + sedoheptulose 7-phosphate → H+ + udp c9h11n2o12p2 + sedoheptulose 1,7-bisphosphate(4-) in the cytosol. Phosphofructokinase (s7p:UTP), encoded by Pfkp or Pfkl or Pfkm.
- isocitrate + NADP+ ⇌ H+ + NADPH + oxalatosuccinate(3-) in the peroxisome. Isocitrate:NADP+ oxidoreductase (decarboxylating) Citrate cycle (TCA cycle) EC:1.1.1.42, encoded by Idh1 or Idh2.
- H+ + oxalatosuccinate(3-) ⇌ 2-oxoglutarate + co2 in the peroxisome. oxalosuccinate carboxy-lyase (peroxisomal) (EC 1.1.1.42), encoded by Idh1 or LOC100761102.
- h2o + NADP+ + phenylacetaldehyde ⇌ 2 H+ + NADPH + phenylacetic acid in the mitochondrion. Aldehyde:NADP+ oxidoreductase Phenylalanine metabolism EC:1.2.1.5 (EC 1.2.1.19), encoded by Aldh1b1 or Aldh2 or Aldh4a1 or Aldh5a1 or Aldh6a1 or LOC100755596 or LOC100757371 or Aldh1a3.
- h2o + NAD+ + phenylacetaldehyde ⇌ 2 H+ + NADH + phenylacetic acid in the mitochondrion. Aldehyde dehydrogenase (phenylacetaldehyde, NAD) (EC 1.2.1.39, 1.2.1.5), encoded by Aldh1a3 or LOC100755596 or LOC100761706 or LOC100768654 or LOC100757658 or LOC100757371 or LOC100768367 or Aldh7a1 or Aldh9a1 or Aldh3b2 or Aldh1a2 or LOC100756470 or Aldh8a1.
- h2o + galactosylglycerol ⇌ d-galactose + glycerol in the extracellular space. Galactosylglycerol galactohydrolase (EC 3.2.1.22), encoded by Gla.
- h2o + gm1-pool ⇌ d-galactose + gm2-pool in the extracellular space. D-Galactosyl-N-acetyl-D-galactosaminyl-(N-acetylneuraminyl)-D- galactosyl-D-glucosylceramide galactohydrolase EC:3.2.1.23, encoded by Glb1.
- h2o + 3-ketolactose ⇌ d-glucose + 3-keto-beta-d-galactose in the extracellular space. 3-Ketolactose galactohydrolase (EC 3.2.1.23), encoded by Glb1.
- h2o + NAD+ + 3,4-dihydroxymandelaldehyde ⇌ 2 H+ + NADH + 3,4-dihydroxymandelate in the mitochondrion. 3,4-Dihydroxymandelaldehyde:NAD+ oxidoreductase Tyrosine metabolism EC:1.2.1.5, encoded by Aldh2 or LOC100757371 or Aldh1b1 or LOC100755596 or Aldh1a3.
- h2o + NADP+ + 3,4-dihydroxymandelaldehyde ⇌ 2 H+ + NADPH + 3,4-dihydroxymandelate in the mitochondrion. 3,4-Dihydroxymandelaldehyde:NADP+ oxidoreductase Tyrosine metabolism EC:1.2.1.5, encoded by LOC100755596 or LOC100757371 or Aldh3b2 or Aldh1a3.
- h2o + NAD+ + 3-methoxy-4-hydroxyphenylacetaldehyde ⇌ 2 H+ + NADH + homovanillate in the mitochondrion. 3-Methoxy-4-hydroxyphenylacetaldehyde:NAD+ oxidoreductase (EC 1.2.1.5), encoded by LOC100755596 or LOC100757371 or Aldh3b2 or Aldh1a3.
- h2o + NADP+ + 3-methoxy-4-hydroxyphenylacetaldehyde ⇌ 2 H+ + NADPH + homovanillate in the mitochondrion. 3-Methoxy-4-hydroxyphenylacetaldehyde:NADP+ oxidoreductase Tyrosine metabolism EC:1.2.1.5, encoded by Aldh2 or LOC100757371 or Aldh1b1 or LOC100755596 or Aldh1a3.
- h2o + NAD+ + 3-methoxy-4-hydroxyphenylglycolaldehyde ⇌ 2 H+ + NADH + 3-methoxy-4-hydroxymandelate in the mitochondrion. 3-Methoxy-4-hydroxyphenylglycolaldehyde:NAD+ oxidoreductase Tyrosine metabolism EC:1.2.1.5, encoded by Aldh2 or LOC100757371 or Aldh1b1 or LOC100755596 or Aldh1a3.
- h2o + NADP+ + 3-methoxy-4-hydroxyphenylglycolaldehyde ⇌ 2 H+ + NADPH + 3-methoxy-4-hydroxymandelate in the mitochondrion. 3-Methoxy-4-hydroxyphenylglycolaldehyde:NADP+ oxidoreductase Tyrosine metabolism EC:1.2.1.5, encoded by Aldh2 or LOC100757371 or Aldh1b1 or LOC100755596 or Aldh1a3.
- 4 H+ + uroporphyrinogen i(8-) → 4 co2 + coproporphyrinogen i in the extracellular space. Uroporphyrinogen decarboxylase (uroporphyrinogen I), encoded by Urod.
- h2o + formamidopyrimidine nucleoside triphosphate ⇌ 5 H+ + formate + 2,5-diaminopyrimidine nucleoside triphosphate in the cytosol. Formamidopyrimidine nucleoside triphosphate 7,8-8,9-dihydrolase (EC 3.5.4.16), encoded by Gch1.
- l-proline + ubiquinol-10 ⇌ 5 H+ + 1-pyrroline-5-carboxylate + ubiquinone-10 in the mitochondrion. L-Proline: (Acceptor) Oxidoreductase, encoded by Prodh.
- NADP+ + l-gulonate ⇌ H+ + NADPH + d-glucuronate in the cytosol. RE0383, encoded by Akr1a1 or Akr1b1.
- H+ + hydrogen peroxide + thiocyanate ⇌ h2o + hypothiocyanite in the cytosol. RE0702, encoded by Lpo.
- H+ + hydrogen peroxide + chloride ⇌ h2o + hypochlorous acid in the cytosol. RE2513 (EC 1.11.2.2), encoded by Tpo or Prdx6.
- h2o + gama-cehc-glucuronide ⇌ H+ + d-glucuronate + gama-carboxyethyl-hydroxychroman in the lysosome. RE2541, encoded by Gusb.
- h2o + alpha-cehc-glucuronide ⇌ H+ + d-glucuronate + alpha-Cehc in the lysosome. RE3381, encoded by Gusb.
- H+ + NADPH + ubiquinone-10 → NADP+ + ubiquinol-10 in the cytosol. NAD(P)H quinone dehydrogenase 1, encoded by Txnrd1 or Nqo1.
- H+ + NADH + ubiquinone-10 → NAD+ + ubiquinol-10 in the cytosol. NAD(P)H quinone dehydrogenase 2, encoded by Txnrd1 or Nqo1.
- H+ + lipoamide c8h15nos2 + 2 oxoadipate c6h6o5 → co2 + s-glutaryldihydrolipoamide in the mitochondrion. 2-Oxoadipate:lipoamde 2-oxidoreductase(decarboxylating and acceptor-succinylating) (EC 1.2.4.2), encoded by Ogdh or Ogdhl or Dhtkd1.
- CoA + s-glutaryldihydrolipoamide → dihydrolipoamide c8h17nos2 + glutaryl coenzyme a in the mitochondrion. Glutaryl-CoA:dihydrolipoamide S-succinyltransferase Lysine degradation EC:2.3.1.61, encoded by Dlst.
- h2o + NAD+ + 2-methyl-3-oxopropanoate ⇌ 2 H+ + NADH + methylmalonate in the cytosol. (S)-Methylmalonate semialdehyde:NAD+ oxidoreductase (EC 1.2.1.3), encoded by LOC100757658 or Aldh2 or Aldh1b1 or Aldh9a1 or Aldh7a1.
- h2o + o2 + 2-methyl-3-oxopropanoate → H+ + hydrogen peroxide + methylmalonate in the cytosol. (S)-Methylmalonate semialdehyde:oxygen oxidoreductase (EC 1.2.3.1), encoded by LOC100765484 or LOC113830655.
- h2o + hydroxidodioxidosulfidosulfate(1-) → 2 H+ + sulfate + hydrosulfide in the cytosol. Spontaneous reaction, no gene assigned.
- h2o + [pyruvate dehydrogenase (acetyl-transferring)] phosphate → phosphate + [pyruvate dehydrogenase (acetyl-transferring)] in the cytosol. [Pyruvate Dehydrogenase (Lipoamide)]-Phosphate Phosphohydrolase, encoded by Pdp1 or Pdp2.
- atp c10h12n5o13p3 + [pyruvate dehydrogenase (acetyl-transferring)] → H+ + adp c10h12n5o10p2 + [pyruvate dehydrogenase (acetyl-transferring)] phosphate in the cytosol. ATP:[Pyruvate Dehydrogenase (Lipoamide)] Phosphotransferase, encoded by Pdk4 or Pdk2 or Pdk3 or Pdk1.
- atp c10h12n5o13p3 + protein → adp c10h12n5o10p2 + phosphoprotein in the cytosol. Non-Specific Serine/Threonine Protein Kinase, encoded by Camkk1 or Prkar2b or Map3k14 or Map3k9 or Cdkl3 or Mark4 or Cdkl5 or Camk1g or Dyrk4 or Map4k3 or Clk1 or Prkch or Vrk2 or Map2k3 or Dapk2 or Trio or Mapk9 or Eif2ak2 or Cdk14 or Camk2b or Riok2 or Cdk17 or Wnk1 or Hipk2 or Pkn2 or Map2k4 or Slk or Prkcq or Cdk13 or LOC100756860 or Rock1 or Mast4 or Mapk6 or Tesk2 or Csnk2a2 or Map4k4 or LOC100773612 or Myo3b or Prkaca or Rps6ka6 or Speg or Mark2 or Stk10 or Map3k13 or Nuak1 or Mark3 or Map2k7 or Pak3 or Araf or Mok or Stk17b or Ulk2 or Map3k4 or Mast2 or Eif2ak1 or Nlk or Aurka or Mapkapk5 or Irak3 or Map3k20 or Trpm7 or Map3k1 or LOC100757928 or Srpk1 or Cdc7 or Mast3 or Mknk2 or Mapk1 or Cdkl1 or Vrk1 or Rps6ka5 or Sgk2 or Stk4 or Csnk2a1 or Pak5 or Riok3 or Pim2 or Cdk16 or Stk24 or Mapk3 or Sgk3 or Ripk2 or Ikbkb or Stk3 or Map4k1 or Dmpk or Vrk3 or Aurkc or Dyrk1b or Akt2 or Prkd2 or Mast1 or Cdk6 or Prkag2 or Limk1 or Tgfbr1 or Tesk1 or Mapk8 or Bmpr1a or Map3k8 or Prkar1a or LOC100771767 or LOC100754361 or Hipk3 or Camkk2 or Mak or Mapk14 or Stk38 or Cilk1 or Prpf4b or Ttk or Cert1 or Clk4 or Csnk1a1 or Prkar2a or Mapkapk3 or Acvr2b or Nek4 or Acvr1 or Stk16 or Pask or Stk25 or Prkd3 or Aak1 or Mark1 or Akt3 or Cdk18 or Nek2 or Rps6ka1 or Stk11 or Sgk1 or Trpm6 or Nek6 or Nek9 or Mastl or Acvr2a or Cit or Pkn1 or Cdk2 or Acvr1c or Riok1 or Gtf2f1 or Stk35 or Wnk4 or Prkcg or Map2k2 or Dyrk2 or Pkmyt1 or Eif2ak4 or Ripk3 or Prkcsh or Stk33 or Pak4 or Map3k10 or Pnck or Lats1 or Prkab2 or Raf1 or Prkaa1 or Cdk8 or Dstyk or Dclk1 or Csnk1g2 or Cdk7 or Irak2 or Camk1 or Rock2 or Ern2 or Stk26 or Taok3 or Srpk2 or Map3k7 or Amhr2 or Acvr1b or Nek3 or Rps6kc1 or Cdk9 or Prpf4 or Ripk1 or Nek1 or Map2k5 or LOC100758984 or Cdk15 or LOC100774629 or Cdkl2 or Acvrl1 or Map3k12 or Tssk4 or Pdpk1 or Mink1 or Csnk1d or Mapk4 or Hunk or Akt1 or Plk4 or Map3k6 or Prkacb or Ikbke or Dyrk3 or Map3k21 or Cdc42bpa or Plk2 or Mylk4 or Tlk2 or Cask or Taf1 or Camk2g or Pak1 or LOC100754226 or Chek1 or Taok2 or Lats2 or Csnk1g3 or Nek7 or Uhmk1 or Camk4 or Stk32b or Prkca or Lrrk1 or Tnik or Cdk19 or Cdk20 or Mapk13 or LOC100754771 or Smg1 or Dyrk1a or Braf or Pink1 or Pskh1 or LOC100757073 or LOC100757365 or Pkn3 or Taok1 or Sik3 or Nek8 or Rps6ka4 or Prkaa2 or Tssk3 or Mapkapk2 or Hipk1 or Stk36 or Tgfbr2 or Nuak2 or Prkci or Snrk or Prkcd or Cdk5 or Fastk or Wnk2 or Melk or Stk32c or Ilk or Wee1 or Mapk7 or Prkcb or Plk1 or Cdk12 or Dapk3 or Ulk4 or Map4k2 or Pbk or Mlkl or Stk32a or Bub1 or Map3k2 or Sik2 or Cdk1 or Dclk2 or Prkce or Cdc42bpg or Eif2ak3 or Mos or Map3k11 or Plk3 or Brsk2 or Atr or Rps6kb2 or Clk2 or Ulk1 or Rps6ka3 or Ern1 or Gak or Aurkb or Clk3 or Pak2 or Map3k15 or Mapk15 or Aatk or Limk2 or Camk1d or Ripk4 or LOC100770091 or Chek2 or Prkx or Irak1 or Prkd1 or Srpk3 or Cdk10 or Mapk11 or Bcr or Mapk12 or Prkar1b or Sbk1 or Stk31 or Pik3r4 or Wnk3 or Dapk1 or Nek5 or Map3k5 or Irak4 or Pim3 or Tlk1 or Stk39 or Cdc42bpb or Map3k3 or Bmpr2 or Stk19 or Csnk2b or Cdkl4 or Tssk2 or Stk38l or Tssk1b or Chuk or LOC100766643 or Wee2 or LOC100773089 or Cdk3.
- h2o + phosphoprotein → phosphate + protein in the cytosol. Phosphoprotein Phosphohydrolase, encoded by LOC100761879 or Phlpp2 or Ctdp1 or Ppp2r3a or Ppp2r2c or LOC100760949 or Dusp12 or Phlpp1 or Ssh1 or Ppef1 or Ppm1f or Cdkn3 or Ppm1a or Ppp2cb or Ppp3cb or Ptpmt1 or Dusp16 or Epm2a or Dusp22 or Ppm1g or Ppp6c or Ppp1r3c or Dusp1 or Dusp4 or Ppp3cc or Rpap2 or Styxl1 or Dusp9 or Ppp1r1b or Ilkap or Dusp26 or Ppp1r1a or Ppp2r1b or Ppm1b or Dusp5 or LOC100752571 or Dusp6 or Ssh2 or Dusp10 or Dusp11 or Ctdsp1 or Ctdspl or Dusp15 or Ppp4c or Ppp1r3a or Ppp2r2b or Dusp2 or Dusp23 or Dusp14 or Dusp19 or Ppm1k or Dusp7 or Ppm1m or Ublcp1 or Dusp18 or Ppm1d or Ppp1ca or Ssh3 or Ppm1e or Ctdsp2 or Ppp1r2 or Dusp8 or Dusp28 or Dusp29 or LOC100755361 or Styxl2 or Ppp1cb or Ppp3r1 or Ppp2r2a or Pgam5.
- NADH + 2 ferricytochrome b5 → H+ + NAD+ + 2 ferrocytochrome b5 in the cytosol. NADH:Ferricytochrome-B5 Oxidoreductase, encoded by LOC100773531 or LOC100752211 or LOC100765093.
- 2 H+ + o2 + stearoyl-coa (n-c18:0coa) + 2 ferrocytochrome b5 → 2 h2o + octadecenoyl-coa (n-c18:1coa) + 2 ferricytochrome b5 in the cytosol. Steroyl Coenzyme A, Hydrogen-Donor:Oxygen Oxidoreductase Polyunsaturated Fatty Acid Biosynthesis, encoded by LOC100750890 or Scd5.
- chsterol c + palmitoyl-coa (n-c16:0coa) → CoA + cholesterol-ester-palm in the endoplasmic reticulum. EC:2.3.1.26, encoded by Soat1 or Soat2.
- h2o + cholesterol-ester-palm → H+ + chsterol c + hexadecanoate (n-c16:0) in the endoplasmic reticulum. EC:3.1.1.13, encoded by Lipa or Cel.
- chsterol c + trans-hexadec-2-enoyl-coa → CoA + cholesterol-ester-palmn in the endoplasmic reticulum. EC:2.3.1.26, encoded by Soat1 or Soat2.
- h2o + cholesterol-ester-palmn → H+ + chsterol c + hexadecenoate (n-c16:1) in the endoplasmic reticulum. EC:3.1.1.13, encoded by Lipa or Cel or Soat1 or Soat2.
- chsterol c + stearoyl-coa (n-c18:0coa) → CoA + cholest-5-en-3beta-yl octadecanoate in the endoplasmic reticulum. Sterol O-Acyltransferase, encoded by Soat1 or Soat2.
- h2o + cholest-5-en-3beta-yl octadecanoate → H+ + chsterol c + octadecanoate (n-c18:0) in the endoplasmic reticulum. Sterol Esterase, encoded by Lipa or Cel.
- chsterol c + octadecenoyl-coa (n-c18:1coa) → CoA + cholesterol-ester-ol in the endoplasmic reticulum. EC:2.3.1.26, encoded by Soat1 or Soat2.
- h2o + cholesterol-ester-ol → H+ + chsterol c + octadecenoate (n-c18:1) in the endoplasmic reticulum. EC:3.1.1.13, encoded by Soat1 or Soat2 or Lipa or Cel.
- chsterol c + linoleic coenzyme a → CoA + Cholesteryl linoleate in the endoplasmic reticulum. EC:2.3.1.26, encoded by Soat1 or Soat2.
- h2o + Cholesteryl linoleate → H+ + chsterol c + Linoleic Acid in the endoplasmic reticulum. EC:3.1.1.13, encoded by Soat1 or Soat2 or Lipa or Cel.
- chsterol c + gamma-linolenoyl-coa → CoA + cholesterol-ester-ala in the endoplasmic reticulum. EC:2.3.1.26, encoded by Soat1 or Soat2.
- h2o + cholesterol-ester-ala → H+ + chsterol c + alpha-linolenic acid, c18:3, n-3 in the endoplasmic reticulum. EC:3.1.1.13, encoded by Soat1 or Soat2 or Lipa or Cel.
- chsterol c + gamma-linolenoyl-coa → CoA + cholesterol-ester-gla in the endoplasmic reticulum. EC:2.3.1.26, encoded by Soat1 or Soat2.
- h2o + cholesterol-ester-gla → H+ + chsterol c + gamma-linolenic acid in the endoplasmic reticulum. EC:3.1.1.13, encoded by Soat1 or Soat2 or Lipa or Cel.
- chsterol c + c20:4-coa → CoA + cholesteryl arachidonate, cholesterol-ester (20:4, delta 5,8,11,14) in the endoplasmic reticulum. EC:2.3.1.26, encoded by Soat1 or Soat2.
- h2o + cholesteryl arachidonate, cholesterol-ester (20:4, delta 5,8,11,14) → H+ + chsterol c + arachidonic acid in the endoplasmic reticulum. EC:3.1.1.13, encoded by Soat1 or Soat2 or Lipa or Cel.
- h2o + dadp c10h12n5o9p2 + oxidized thioredoxin → adp c10h12n5o10p2 + reduced thioredoxin in the mitochondrion. 2-Deoxyuridine 5-Diphosphate:Oxidized-Thioredoxin 2-Oxidoreductase, encoded by Rrm2b and Rrm1 and Rrm2.
- NADP+ + reduced thioredoxin → H+ + NADPH + oxidized thioredoxin in the mitochondrion. NADPH:Oxidized-Thioredoxin Oxidoreductase, encoded by Txnrd2 or Txnrd1.

Subsystem: UNASSIGNED